Cardiolipin Biosynthesis CL(12:0/17:0/i-19:0/20:0) (SMP0617851)

Organism: Rattus norvegicus
Category: Metabolite Pathway / Metabolic
Propagated by homology from SMP0191046

Description
Cardiolipin (CL) is an important component of the inner mitochondrial membrane where it constitutes about 20% of the total lipid composition. It is essential for the optimal function of numerous enzymes that are involved in mitochondrial energy metabolism (Wikipedia). Cardiolipin biosynthesis occurs mainly in the mitochondria, but there also exists an alternative synthesis route for CDP-diacylglycerol that takes place in the endoplasmic reticulum. This second route may supplement this pathway. All membrane-localized enzymes are coloured dark green in the image. First, dihydroxyacetone phosphate (or glycerone phosphate) from glycolysis is used by the cytosolic enzyme glycerol-3-phosphate dehydrogenase [NAD(+)] to synthesize sn-glycerol 3-phosphate. Second, the mitochondrial outer membrane enzyme glycerol-3-phosphate acyltransferase esterifies an acyl-group to the sn-1 position of sn-glycerol 3-phosphate to form 1-acyl-sn-glycerol 3-phosphate (lysophosphatidic acid or LPA). Third, the enzyme 1-acyl-sn-glycerol-3-phosphate acyltransferase converts LPA into phosphatidic acid (PA or 1,2-diacyl-sn-glycerol 3-phosphate) by esterifying an acyl-group to the sn-2 position of the glycerol backbone. PA is then transferred to the inner mitochondrial membrane to continue cardiolipin synthesis. Fourth, magnesium-dependent phosphatidate cytidylyltransferase catalyzes the conversion of PA into CDP-diacylglycerol. Fifth, CDP-diacylglycerol--glycerol-3-phosphate 3-phosphatidyltransferase synthesizes phosphatidylglycerophosphate (PGP). Sixth, phosphatidylglycerophosphatase and protein-tyrosine phosphatase dephosphorylates PGP to form phosphatidylglycerol (PG). Last, cardiolipin synthase catalyzes the synthesis of cardiolipin by transferring a phosphatidyl group from a second CDP-diacylglycerol to PG. It requires a divalent metal cation cofactor.

References
PMID 15057822, PMID 22673903, PMID 15489334, PMID 15632090